Cardiolipin Biosynthesis CL(8:0/14:0/15:0/15:0) (SMP0230160)

Organism: Homo sapiens
Category: Metabolite Pathway / Metabolic

Summary:
Cardiolipin (CL) is an important component of the inner mitochondrial membrane where it constitutes about 20% of the total lipid composition. It is essential for the optimal function of numerous enzymes that are involved in mitochondrial energy metabolism (Wikipedia). Cardiolipin biosynthesis occurs mainly in the mitochondria, but there also exists an alternative synthesis route for CDP-diacylglycerol that takes place in the endoplasmic reticulum. This second route may supplement this pathway. All membrane-localized enzymes are coloured dark green in the image. First, dihydroxyacetone phosphate (or glycerone phosphate) from glycolysis is used by the cytosolic enzyme glycerol-3-phosphate dehydrogenase [NAD(+)] to synthesize sn-glycerol 3-phosphate. Second, the mitochondrial outer membrane enzyme glycerol-3-phosphate acyltransferase esterifies an acyl-group to the sn-1 position of sn-glycerol 3-phosphate to form 1-acyl-sn-glycerol 3-phosphate (lysophosphatidic acid or LPA). Third, the enzyme 1-acyl-sn-glycerol-3-phosphate acyltransferase converts LPA into phosphatidic acid (PA or 1,2-diacyl-sn-glycerol 3-phosphate) by esterifying an acyl-group to the sn-2 position of the glycerol backbone. PA is then transferred to the inner mitochondrial membrane to continue cardiolipin synthesis. Fourth, magnesium-dependent phosphatidate cytidylyltransferase catalyzes the conversion of PA into CDP-diacylglycerol. Fifth, CDP-diacylglycerol--glycerol-3-phosphate 3-phosphatidyltransferase synthesizes phosphatidylglycerophosphate (PGP). Sixth, phosphatidylglycerophosphatase and protein-tyrosine phosphatase dephosphorylates PGP to form phosphatidylglycerol (PG). Last, cardiolipin synthase catalyzes the synthesis of cardiolipin by transferring a phosphatidyl group from a second CDP-diacylglycerol to PG. It requires a divalent metal cation cofactor.

Reactions among these elements:
1. Dihydroxyacetone phosphate + NADH => Glycerol 3-phosphate + NAD; catalysed by Glycerol-3-phosphate dehydrogenase [NAD(+)], cytoplasmic (GPD1)
2. Octanoyl-CoA + Glycerol 3-phosphate => Coenzyme A + LysoPA(8:0/0:0); catalysed by Glycerol-3-phosphate acyltransferase (GPAM)
3. LysoPA(8:0/0:0) + Tetradecanoyl-CoA  => Coenzyme A + PA(8:0/14:0); catalysed by 1-Acyl-sn-glycerol-3-phosphate acyltransferase epsilon

Proteins:
Glycerol-3-phosphate dehydrogenase [NAD(+)], cytoplasmic (GPD1, P21695); 1-Acyl-sn-glycerol-3-phosphate acyltransferase epsilon (AGPAT5, Q9NUQ2); Phosphatidate cytidylyltransferase 2 (CDS2, O95674); CDP-diacylglycerol--glycerol-3-phosphate 3-phosphatidyltransferase, mitochondrial (PGS1, Q32NB8); Phosphatidylglycerophosphatase and protein-tyrosine phosphatase 1 (PTPMT1, Q8WUK0); Cardiolipin synthase (CRLS1, Q9UJA2); Glycerol-3-phosphate acyltransferase

Genes in the diagram:
GPAM

Metabolites:
CDP-DG(15:0/15:0); Coenzyme A; Cytidine monophosphate; Cytidine triphosphate; Dihydroxyacetone phosphate; Glycerol 3-phosphate; Hydrogen Ion; LysoPA(8:0/0:0); NAD; NADH; Octanoyl-CoA; PA(8:0/14:0); PG(16:0/16:0); Phosphate; Pyrophosphate; Tetradecanoyl-CoA ; Water

References:
PMID 16678169, PMID 21173190, PMID 22409430, PMID 18238778, PMID 16460752, PMID 24549054, PMID 7772607, PMID 14702039, PMID 17974005